Butanoate metabolism in an organism or community that the file does not name
Subsystem of 11172 (SBRG/Pseudomonas_putida_GEMs), a genome-scale metabolic model of an organism or community that the file does not name. It holds 4 reactions and 4 genes.
The model file names no subsystems; reactions are grouped by the subsystem or pathway that their identifiers have in BiGG, VMH, KEGG or MetaCyc, so a group may be only a fragment of its pathway.

- Crotonoyl-CoA + H2O <-> (R)-3-Hydroxybutyryl-CoA in the cytosol. 3 hydroxybutyryl CoA dehydratase (EC 4.2.1.55), encoded by PP_4817. MetaNetX MNXR94890.
- (R)-3-Hydroxybutanoate + NAD+ <-> Acetoacetate + H+ + NADH in the cytosol. R 3 HydroxybutanoateNAD oxidoreductase (EC 1.1.1.30), encoded by PP_3073. MetaNetX MNXR104278.
- CO2 + H2O <-> H+ + Bicarbonate in the cytosol. HCO3 equilibration reaction (EC 4.2.1.1), encoded by PP_0100.
- 2 H+ + NADH + Succinic semialdehyde <-> 4-hydroxybutyrate + NAD+ in the cytosol. SSAH, encoded by 4hbD.

Genes: PP_4817, PP_3073, PP_0100, 4hbD